Purine and Pyrimidine Biosynthesis in Anaerofustis stercorihominis DSM 17244
Subsystem of Anaerofustis stercorihominis DSM 17244 (cgj-tang/MAMBO_MCMC_run), a genome-scale metabolic model of Anaerofustis stercorihominis DSM 17244. It holds 21 reactions and 23 genes.
The model file names no subsystems; reactions are grouped by the subsystem or pathway that their identifiers have in BiGG, VMH, KEGG or MetaCyc, so a group may be only a fragment of its pathway.

reaction | equation | compartment | EC | gene rule | PMID
ADSS: adenylosuccinate synthase | L-aspartate(1-) + GTP + IMP → N6-(1,2-Dicarboxyethyl)-AMP + GDP + 2 H+ + phosphate | cytosol | 6.3.4.4 | 6666666.58838.peg.1368 [g57] | -
ADSL1r: adenylsuccinate lyase | N6-(1,2-Dicarboxyethyl)-AMP ⇌ AMP + Fumarate | cytosol | 4.3.2.2 | 6666666.58838.peg.355 [g56] | -
ADSL2r: adenylosuccinate lyase | (S)-2-[5-Amino-1-(5-phospho-D-ribosyl)imidazole-4-carboxamido]succinate ⇌ 5-Amino-1-(5-Phospho-D-ribosyl)imidazole-4-carboxamide + Fumarate | cytosol | 4.3.2.2 | 6666666.58838.peg.355 [g56] | -
AICART: phosphoribosylaminoimidazolecarboxamide formyltransferase | 10-Formyltetrahydrofolate + 5-Amino-1-(5-Phospho-D-ribosyl)imidazole-4-carboxamide ⇌ 5-Formamido-1-(5-phospho-D-ribosyl)imidazole-4-carboxamide + 5,6,7,8-Tetrahydrofolate | cytosol | 2.1.2.3 | 6666666.58838.peg.1068 [g65] or 6666666.58838.peg.483 [g66] | -
IMPC: IMP cyclohydrolase | H2O + IMP ⇌ 5-Formamido-1-(5-phospho-D-ribosyl)imidazole-4-carboxamide | cytosol | 3.5.4.10 | 6666666.58838.peg.1068 [g65] | -
DHORDfum: Fumarate dependent DHORD | (S)-dihydroorotate + Fumarate → Orotate + Succinate | cytosol | 1.3.98.1 | - | -
ASPCT: aspartate carbamoyltransferase | L-aspartate(1-) + Carbamoyl phosphate → N-Carbamoyl-L-aspartate + H+ + phosphate | cytosol | 2.1.3.2 | 6666666.58838.peg.1829 [g92] | -
DHORTS: dihydroorotase | (S)-dihydroorotate + H2O ⇌ N-Carbamoyl-L-aspartate + H+ | cytosol | 3.5.2.3 | 6666666.58838.peg.1831 [g155] | -
CTPS2: CTP synthase (glutamine) | ATP + L-glutamine + H2O + UTP → ADP + CTP + L-glutamate(1-) + 2 H+ + phosphate | cytosol | 6.3.4.2 | 6666666.58838.peg.2087 [g132] | -
DHORD2: dihydoorotic acid dehydrogenase (quinone8) | (S)-dihydroorotate + Ubiquinone-8 → Orotate + Ubiquinol-8 | cytosol | 1.3.5.2 | 6666666.58838.peg.1833 [g153] and 6666666.58838.peg.1834 [g154] | -
DHORD5: dihydroorotic acid (menaquinone-8) | (S)-dihydroorotate + Menaquinone 8 → Menaquinol 8 + Orotate | cytosol | 1.3.5.2 | 6666666.58838.peg.1833 [g153] | -
DHORDi: (S)-Dihydroorotateoxygen oxidoreductase | (S)-dihydroorotate + O2 → Hydrogen peroxide + Orotate | cytosol | 1.3.3.1 | 6666666.58838.peg.1833 [g153] and 6666666.58838.peg.1834 [g154] | -
GLUPRT: glutamine phosphoribosyldiphosphate amidotransferase | L-glutamine + H2O + 5-Phospho-alpha-D-ribose 1-diphosphate → L-glutamate(1-) + Diphosphate + 5-Phospho-beta-D-ribosylamine | cytosol | 2.4.2.14 | 6666666.58838.peg.1071 [g240] | -
IMPD: IMP dehydrogenase | H2O + IMP + NAD+ → H+ + NADH + Xanthosine 5'-phosphate | cytosol | 1.1.1.205 | 6666666.58838.peg.1718 [g284] | -
GMPS2: GMP synthase | ATP + L-glutamine + H2O + Xanthosine 5'-phosphate → AMP + L-glutamate(1-) + GMP + 2 H+ + Diphosphate | cytosol | 6.3.5.2 | 6666666.58838.peg.1717 [g250] | -
GK2: guanylate kinase (GMPdATP) | dATP + GMP ⇌ dADP + GDP | cytosol | 2.7.4.8 | 6666666.58838.peg.1738 [g145] | -
OMPDC: orotidine-5'-phosphate decarboxylase | H+ + Orotidine 5'-phosphate → CO2 + UMP | cytosol | 4.1.1.23 | 6666666.58838.peg.1832 [g340] | -
PRASCSi: phosphoribosylaminoimidazolesuccinocarboxamide synthase | 5-amino-1-(5-phospho-D-ribosyl)imidazole-4-carboxylate + L-aspartate(1-) + ATP → (S)-2-[5-Amino-1-(5-phospho-D-ribosyl)imidazole-4-carboxamido]succinate + ADP + H+ + phosphate | cytosol | 6.3.2.6 | 6666666.58838.peg.1072 [g398] | -
PRFGS: phosphoribosylformylglycinamidine synthase | ATP + N2-Formyl-N1-(5-phospho-D-ribosyl)glycinamide + L-glutamine + H2O → ADP + 2-(Formamido)-N1-(5-phospho-D-ribosyl)acetamidine + L-glutamate(1-) + H+ + phosphate | cytosol | 1.1.1.21 | 6666666.58838.peg.1074 [g399] | -
PRAIS: phosphoribosylaminoimidazole synthase | ATP + 2-(Formamido)-N1-(5-phospho-D-ribosyl)acetamidine → ADP + 5-amino-1-(5-phospho-D-ribosyl)imidazole + 2 H+ + phosphate | cytosol | 6.3.3.1 | 6666666.58838.peg.1070 [g396] | -
YUMPS: yUMP synthetase | alpha-D-Ribose 5-phosphate + uracil ⇌ H2O + Pseudouridine 5-phosphate | cytosol | 4.2.1.70 | (6666666.58838.peg.1977 [g473] and 6666666.58838.peg.1126 [g474]) or ((6666666.58838.peg.1380 [g475] or 6666666.58838.peg.1433 [g476]) and 6666666.58838.peg.404 [g477] and 6666666.58838.peg.1896 [g478]) | -